# Pantothenate and CoA biosynthesis - Rhodococcus sp. RCBS9
KEGG pathway rhrc00770
Organism: Rhodococcus sp. RCBS9 (Prokaryotes > Bacteria > Actinomycetota > Rhodococcus)
The steps and any description are KEGG's general ones. This genome's genes are matched to them by orthology.
Only part of this genome's gene assignments is listed here.
Class: Metabolism > Metabolism of cofactors and vitamins

Pantothenate biosynthesis, valine/L-aspartate => pantothenate (module M00119, partly present)
1) L-Valine <=> 3-Methyl-2-oxobutanoic acid. L-Valine + 2-Oxoglutarate <=> 3-Methyl-2-oxobutanoic acid + L-Glutamate (R01214, EC 2.6.1.42). Catalysed by branched-chain amino acid aminotransferase: P0M12_29550.
2) 3-Methyl-2-oxobutanoic acid => 2-Dehydropantoate. 5,10-Methylenetetrahydrofolate + 3-Methyl-2-oxobutanoic acid + H2O <=> Tetrahydrofolate + 2-Dehydropantoate (R01226, EC 2.1.2.11). Catalysed by 3-methyl-2-oxobutanoate hydroxymethyltransferase: panB (P0M12_29740).
3) 2-Dehydropantoate <=> (R)-Pantoate. Reaction R02472.
4) New starting compound: L-Aspartate => beta-Alanine. Reaction R00489.
5) (R)-Pantoate + beta-Alanine => Pantothenate. ATP + (R)-Pantoate + beta-Alanine <=> AMP + Diphosphate + Pantothenate (R02473, EC 6.3.2.1). Catalysed by pantoate--beta-alanine ligase: panC (P0M12_15670).

Further reactions
* Pantetheine 4'-phosphate <=> Dephospho-CoA. ATP + Pantetheine 4'-phosphate <=> Diphosphate + Dephospho-CoA (R03035, EC 2.7.7.3). Catalysed by pantetheine-phosphate adenylyltransferase: coaD (P0M12_24155).
* Pantothenate => D-4'-Phosphopantothenate. ATP + Pantothenate <=> ADP + D-4'-Phosphopantothenate (R03018, EC 2.7.1.33). Catalysed by type I pantothenate kinase: coaA (P0M12_03330).
* Pyruvate => (S)-2-Acetolactate. (S)-2-Acetolactate + CO2 <=> 2 Pyruvate (R00226, EC 2.2.1.6). Catalysed by acetolactate synthase I/III small subunit: ilvN (P0M12_24000).
* (S)-2-Acetolactate => (R)-2,3-Dihydroxy-3-methylbutanoate. (R)-2,3-Dihydroxy-3-methylbutanoate + NADP+ <=> (S)-2-Acetolactate + NADPH + H+ (R04439, EC 1.1.1.86). Catalysed by ketol-acid reductoisomerase: ilvC (P0M12_24005).
* (R)-2,3-Dihydroxy-3-methylbutanoate => 3-Methyl-2-oxobutanoic acid. (R)-2,3-Dihydroxy-3-methylbutanoate <=> 3-Methyl-2-oxobutanoic acid + H2O (R04441, EC 4.2.1.9). Catalysed by dihydroxy-acid dehydratase: ilvD (P0M12_07130), ilvD (P0M12_23985).
* Pantetheine => Pantetheine 4'-phosphate. ATP + Pantetheine <=> ADP + Pantetheine 4'-phosphate (R02971, EC 2.7.1.33). Catalysed by type I pantothenate kinase: coaA.
* N-((R)-Pantothenoyl)-L-cysteine => (R)-4'-Phosphopantothenoyl-L-cysteine. ATP + N-((R)-Pantothenoyl)-L-cysteine <=> ADP + (R)-4'-Phosphopantothenoyl-L-cysteine (R04391, EC 2.7.1.33). Catalysed by type I pantothenate kinase: coaA.

Modules complete in this genome
* Coenzyme A biosynthesis, pantothenate => CoA (M00120)
